Lysine degradation in an organism or community that the file does not name
Subsystem of SRR9220016.asm1 (Gibbons-Lab/2021_microbiome_course_data), a genome-scale metabolic model of an organism or community that the file does not name. It holds 3 reactions and 4 genes.
The model file names no subsystems; reactions are grouped by the subsystem or pathway that their identifiers have in BiGG, VMH, KEGG or MetaCyc, so a group may be only a fragment of its pathway.

1. BUTCT2
   Acetoacetate + Butanoyl-CoA => Acetoacetyl-CoA + Butyrate (n-C4:0)  (cytosol)
   Genes: k141_58_30 and k141_58_31

2. GCDH
   Glutaryl-CoA mitochondria <=> Crotonoyl-CoA + CO2 + H+  (cytosol)
   Genes: k141_28_6

3. OGDE1
   2 Oxoadipate + Lipoamide + H+ => S-Glutaryldihydrolipoamide + CO2  (cytosol)
   Genes: k141_73_123